Reactions with no subsystem in Companilactobacillus versmoldensis DSM 14857 = KCTC 3814 (part 1 of 2)
Subsystem of Lactobacillus versmoldensis DSM 14857 = KCTC 3814 (Tjmoutinho/Lactobacillus), a genome-scale metabolic model of Companilactobacillus versmoldensis DSM 14857 = KCTC 3814. It holds 312 reactions and 207 genes.

1. N-Acyl-L-aspartate amidohydrolase, EC 3.5.1.15
   H2O + N-Acyl-L-aspartate <=> L-Aspartate + Carboxylic acid  (cytosol)
   Genes: 1423815_._3_._peg_._2106

2. aminopeptidase, EC 3.4.13.18
   H2O + gly-asp-L <=> Glycine + L-Aspartate  (cytosol)
   Genes: (1423815_._3_._peg_._2131 or 1423815_._3_._peg_._427) or (1423815_._3_._peg_._1259 or 1423815_._3_._peg_._616)

3. Gly-Phe aminopeptidase, EC 3.4.11.2
   H2O + Gly-Phe <=> Glycine + L-Phenylalanine  (cytosol)
   Genes: (1423815_._3_._peg_._2131 or 1423815_._3_._peg_._427) or (1423815_._3_._peg_._1259 or 1423815_._3_._peg_._616)

4. aminopeptidase, EC 3.4.13.18
   H2O + L-alanylglycine <=> Glycine + L-Alanine  (cytosol)
   Genes: (1423815_._3_._peg_._2131 or 1423815_._3_._peg_._427) or (1423815_._3_._peg_._1259 or 1423815_._3_._peg_._616)

5. Gly-Try aminopeptidase, EC 3.4.11.2
   H2O + Gly-Tyr <=> Glycine + L-Tyrosine  (cytosol)
   Genes: (1423815_._3_._peg_._2131 or 1423815_._3_._peg_._427) or (1423815_._3_._peg_._1259 or 1423815_._3_._peg_._616)

6. aminopeptidase, EC 3.4.13.18
   H2O + Gly-Gln <=> Glycine + L-Glutamine  (cytosol)
   Genes: (1423815_._3_._peg_._2131 or 1423815_._3_._peg_._427) or (1423815_._3_._peg_._1259 or 1423815_._3_._peg_._616)

7. Gly-Cys aminopeptidase, EC 3.4.11.2
   H2O + Gly-Cys <=> Glycine + L-Cysteine  (cytosol)
   Genes: (1423815_._3_._peg_._2131 or 1423815_._3_._peg_._427) or (1423815_._3_._peg_._1259 or 1423815_._3_._peg_._616)

8. methionyl aminopeptidase
   H2O + gly-glu-L <=> L-Glutamate + Glycine  (cytosol)
   Genes: (1423815_._3_._peg_._2131 or 1423815_._3_._peg_._427) or (1423815_._3_._peg_._1259 or 1423815_._3_._peg_._616)

9. 10-Formyltetrahydrofolate:L-glutamate ligase (ADP-forming), EC 6.3.2.12, 6.3.2.17
   ATP + L-Glutamate + 10-Formyltetrahydrofolate => ADP + Phosphate + H+ + 10-Formyl-THF-L-glutamate  (cytosol)
   Genes: (1423815_._3_._peg_._1506 or 1423815_._3_._peg_._2317) and (1423815_._3_._peg_._1506 or 1423815_._3_._peg_._2317)

10. methionyl aminopeptidase
   H2O + ala-L-glu-L <=> L-Glutamate + L-Alanine  (cytosol)
   Genes: (1423815_._3_._peg_._2131 or 1423815_._3_._peg_._427) or (1423815_._3_._peg_._1259 or 1423815_._3_._peg_._616)

11. 4-Hydroxy-L-glutamate:2-oxoglutarate aminotransferase, EC 2.6.1.23
   2-Oxoglutarate + 4-Hydroxy-L-glutamate <=> L-Glutamate + 4-Hydroxy-2-oxoglutarate  (cytosol)
   Genes: 1423815_._3_._peg_._1831 or 1423815_._3_._peg_._394 or 1423815_._3_._peg_._395 or 1423815_._3_._peg_._396 or 1423815_._3_._peg_._793

12. ATP:L-glutamate 1-phosphotransferase, EC 2.7.2.13
   ATP + L-Glutamate + H+ <=> ADP + L-Glutamyl 1-phosphate  (cytosol)
   Genes: 1423815_._3_._peg_._1720

13. GramPositiveBiomass auto biomass
   41.2914 ATP + 0.00793966 NAD + 0.00793966 NADP + 0.00793966 CoA + 0.00793966 FAD + 0.00793966 Pyridoxal phosphate + 0.00793966 S-Adenosyl-L-methionine + 0.261005 L-Glutamate + 0.00793966 Heme + 0.00793966 Mn2+ + 0.409331 Glycine + 0.00793966 Zn2+ + 0.267561 L-Alanine + 0.0424026 GTP + 0.323695 L-Lysine + 0.148326 L-Aspartate + 0.00793966 GSH + 0.00793966 Sulfate + 0.193398 L-Arginine + 0.0261242 CTP + 0.261005 L-Glutamine + 0.216753 L-Serine + 0.00793966 TPP + 0.00793966 Cu2+ + 0.113498 L-Methionine + 0.0282247 UTP + 0.00793966 Ca2+ + 0.0544956 L-Tryptophan + 0.176189 L-Phenylalanine + 41.257 H+ + 0.11104 L-Tyrosine + 0.056954 L-Cysteine + 0.00793966 Tetrahydrofolate + 0.00793966 Cl- + 0.34746 L-Leucine + 0.0165936 dATP + 0.00793966 Putrescine + 0.0819482 L-Histidine + 0.161028 L-Proline + 0.148326 L-Asparagine + 0.00793966 Co2+ + 0.307716 L-Valine + 0.186842 L-Threonine + 0.00793966 Calomide + 0.00793966 10-Formyltetrahydrofolate + 0.00793966 K+ + 0.00793966 Riboflavin + 0.010283 dGTP + 0.00793966 Mg + 0.00793966 Spermidine + 0.270429 L-Isoleucine + 0.00793966 5-Methyltetrahydrofolate + 0.010283 dCTP + 0.0165936 TTP + 0.00793966 Siroheme + 0.00180606 Bactoprenyl diphosphate + 0.00793966 Fe2+ + 0.00793966 fe3 + 0.00180606 tcam + 0.00793966 ACP + 0.00793966 2-Demethylmenaquinone 8 + 0.00793966 Menaquinone 8 + 0.00858713 phosphatidylethanolamine dioctadecanoyl + 0.00858713 Phosphatidylglycerol dioctadecanoyl + 0.00793966 Ubiquinone-8 + 0.00180606 Peptidoglycan polymer (n subunits) + 0.00180606 glycerol teichoic acid (n=45), linked, unsubstituted + 0.00180606 glycerol teichoic acid (n=45), linked, D-ala substituted + 0.00180606 glycerol teichoic acid (n=45), linked, glucose substituted + 0.00858713 Diisoheptadecanoylphosphatidylethanolamine + 0.00858713 Dianteisoheptadecanoylphosphatidylethanolamine + 0.00858713 Diisoheptadecanoylphosphatidylglycerol + 0.00858713 Dianteisoheptadecanoylphosphatidylglycerol + 0.00180606 Stearoyllipoteichoic acid (n=24), linked, unsubstituted + 0.00180606 Isoheptadecanoyllipoteichoic acid (n=24), linked, unsubstituted + 0.00180606 Anteisoheptadecanoyllipoteichoic acid (n=24), linked, unsubstituted + 0.00180606 Stearoyllipoteichoic acid (n=24), linked, glucose substituted + 0.00180606 Isoheptadecanoyllipoteichoic acid (n=24), linked, glucose substituted + 0.00180606 Anteisoheptadecanoyllipoteichoic acid (n=24), linked, glucose substituted + 0.00180606 Stearoyllipoteichoic acid (n=24), linked, N-acetyl-D-glucosamine + 0.00180606 Isoheptadecanoyllipoteichoic acid (n=24), linked, N-acetyl-D-glucosamine + 0.00180606 Anteisoheptadecanoyllipoteichoic acid (n=24), linked, N-acetyl-D-glucosamine + 0.00180606 Stearoyllipoteichoic acid (n=24), linked, D-alanine substituted + 0.00180606 Isoheptadecanoyllipoteichoic acid (n=24), linked, D-alanine substituted + 0.00180606 Anteisoheptadecanoyllipoteichoic acid (n=24), linked, D-alanine substituted + 0.00858713 Stearoylcardiolipin (B. subtilis) + 0.00858713 Isoheptadecanoylcardiolipin (B. subtilis) + 0.00858713 Anteisoheptadecanoylcardiolipin (B. subtilis) + Protein biosynthesis + DNA replication + RNA transcription => 45.354 H2O + 41.257 ADP + 41.2491 Phosphate + 0.1849 PPi + 0.00793966 Dimethylbenzimidazole + 0.00793966 Cobinamide + Biomass + 0.00793966 apo-ACP + 0.00722423 Peptidoglycan polymer (n-1 subunits)  (cytosol)

14. Peptidoglycan subunit synthesis
   Undecaprenyl-diphospho-N-acetylmuramoyl--N-acetylglucosamine-L-ala-D-glu-meso-2-6-diaminopimeloyl-D-ala-D-ala + Peptidoglycan polymer (n-1 subunits) <=> Bactoprenyl diphosphate + Peptidoglycan polymer (n subunits)  (cytosol)
   Genes: 1423815_._3_._peg_._1583 or 1423815_._3_._peg_._1591 or 1423815_._3_._peg_._227 or 1423815_._3_._peg_._5

15. Teichoic acid (glucose substituted) export, EC 3.6.3.40
   Prenol-45n teichoic acid-glucose substituted + Peptidoglycan polymer (n-1 subunits) => H+ + Undecaprenylphosphate + glycerol teichoic acid (n=45), linked, glucose substituted  (cytosol)

16. Teichoic acid (unsubstituted) export, EC 3.6.3.40
   Prenol-45n teichoic acid + Peptidoglycan polymer (n-1 subunits) => H+ + Undecaprenylphosphate + glycerol teichoic acid (n=45), linked, unsubstituted  (cytosol)

17. Teichoic acid (D-alanine substituted) export, EC 3.6.3.40
   Prenol-45n teichoic acid-alanine substituted + Peptidoglycan polymer (n-1 subunits) => H+ + Undecaprenylphosphate + glycerol teichoic acid (n=45), linked, D-ala substituted  (cytosol)

18. methionyl aminopeptidase
   H2O + ala-L-Thr-L <=> L-Alanine + L-Threonine  (cytosol)
   Genes: (1423815_._3_._peg_._2131 or 1423815_._3_._peg_._427) or (1423815_._3_._peg_._1259 or 1423815_._3_._peg_._616)

19. aminopeptidase, EC 3.4.13.18
   H2O + Ala-Gln <=> L-Alanine + L-Glutamine  (cytosol)
   Genes: (1423815_._3_._peg_._2131 or 1423815_._3_._peg_._427) or (1423815_._3_._peg_._1259 or 1423815_._3_._peg_._616)

20. aminopeptidase, EC 3.4.13.18
   H2O + ala-L-asp-L <=> L-Alanine + L-Aspartate  (cytosol)
   Genes: (1423815_._3_._peg_._2131 or 1423815_._3_._peg_._427) or (1423815_._3_._peg_._1259 or 1423815_._3_._peg_._616)

21. aminopeptidase, EC 3.4.13.18
   H2O + Ala-His <=> L-Alanine + L-Histidine  (cytosol)
   Genes: (1423815_._3_._peg_._2131 or 1423815_._3_._peg_._427) or (1423815_._3_._peg_._1259 or 1423815_._3_._peg_._616)

22. methionyl aminopeptidase
   H2O + H+ + met-L-ala-L <=> L-Alanine + L-Methionine  (cytosol)
   Genes: (1423815_._3_._peg_._2131 or 1423815_._3_._peg_._427) or (1423815_._3_._peg_._1259 or 1423815_._3_._peg_._616)

23. aminopeptidase, EC 3.4.13.18
   H2O + Gly-Met <=> Glycine + L-Methionine  (cytosol)
   Genes: (1423815_._3_._peg_._2131 or 1423815_._3_._peg_._427) or (1423815_._3_._peg_._1259 or 1423815_._3_._peg_._616)

24. Gly-Leu aminopeptidase, EC 3.4.11.2
   H2O + Gly-Leu <=> Glycine + L-Leucine  (cytosol)
   Genes: (1423815_._3_._peg_._2131 or 1423815_._3_._peg_._427) or (1423815_._3_._peg_._1259 or 1423815_._3_._peg_._616)

25. Glycodeoxycholate amidohydrolase, EC 3.5.1.24
   H2O + Glycodeoxycholate <=> Glycine + Deoxycholate  (cytosol)
   Genes: 1423815_._3_._peg_._188 or 1423815_._3_._peg_._2167

26. methionyl aminopeptidase
   H2O + gly-asn-L <=> Glycine + L-Asparagine  (cytosol)
   Genes: (1423815_._3_._peg_._2131 or 1423815_._3_._peg_._427) or (1423815_._3_._peg_._1259 or 1423815_._3_._peg_._616)

27. Taurodeoxycholate amidohydrolase, EC 3.5.1.24
   H2O + Taurodeoxycholate <=> Taurine + Deoxycholate  (cytosol)
   Genes: 1423815_._3_._peg_._188 or 1423815_._3_._peg_._2167

28. L-Histidinol:NAD+ oxidoreductase, EC 1.1.1.23
   H2O + 2 NAD + L-Histidinol <=> 2 NADH + 3 H+ + L-Histidine  (cytosol)
   Genes: 1423815_._3_._peg_._464

29. thiazole phosphate synthesis
   ATP + L-Tyrosine + L-Cysteine + 1-deoxy-D-xylulose5-phosphate => H2O + CO2 + PPi + AMP + L-Alanine + 2 H+ + 4-Methyl-5--2-phosphoethyl-thiazole + 4-Hydroxy-benzylalcohol  (cytosol)
   Genes: 1423815_._3_._peg_._1478 or 1423815_._3_._peg_._686

30. 1,2-Diacyl-3-beta-D-galactosyl-sn-glycerol acylhydrolase, EC 3.1.1.26
   2 H2O + MGDG <=> 2 Carboxylic acid + 2 H+ + Galactosylglycerol  (cytosol)
   Genes: 1423815_._3_._peg_._1828

31. palmitoyl-lipoteichoic acid synthesis (n=24), linked, glucose substituted, EC 2.4.1.52
   24 UDP-glucose + Palmitoyllipoteichoic acid (n=24), linked, unsubstituted <=> 24 UDP + Palmitoyllipoteichoic acid (n=24), linked, glucose substituted  (cytosol)
   Genes: 1423815_._3_._peg_._790

32. FACOAL160(ISO), EC 6.2.1.3
   ATP + CoA + fa6 => PPi + AMP + fa6coa  (cytosol)
   Genes: 1423815_._3_._peg_._1210 or 1423815_._3_._peg_._1215

33. citrate hydroxymutase, EC 4.2.1.3
   Citrate <=> Isocitrate  (cytosol)
   Genes: 1423815_._3_._peg_._485

34. DNA replication
   => DNA replication  (cytosol)
   Genes: 1423815_._3_._peg_._1355 and 1423815_._3_._peg_._1361 and 1423815_._3_._peg_._1362 and 1423815_._3_._peg_._1376 and 1423815_._3_._peg_._2158 and 1423815_._3_._peg_._2159 and 1423815_._3_._peg_._2162 and 1423815_._3_._peg_._2163 and 1423815_._3_._peg_._2165 and 1423815_._3_._peg_._26 and 1423815_._3_._peg_._584 and 1423815_._3_._peg_._758 and 1423815_._3_._peg_._764 and 1423815_._3_._peg_._765 and 1423815_._3_._peg_._807 and 1423815_._3_._peg_._82 and 1423815_._3_._peg_._97

35. ATP:guanidinoethyyl-methyl-phosphate phosphotransferase, EC 2.7.3.7
   ATP + Guanidinoethyl methyl phosphate <=> ADP + H+ + N'-Phosphoguanidinoethyl methyl phosphate  (cytosol)
   Genes: 1423815_._3_._peg_._923

36. O-Succinylbenzoyl-CoA 1,4-dihydroxy-2-naphthoate-lyase, EC 4.1.3.36
   Succinylbenzoyl-CoA => CoA + 1-4-Dihydroxy-2-naphthoate  (cytosol)
   Genes: 1423815_._3_._peg_._2194

37. ATP:D-ribose-5-phosphate 1-phosphotransferase, EC 2.7.1.18
   ATP + H+ + ribose-5-phosphate <=> ADP + Ribose 1,5-bisphosphate  (cytosol)
   Genes: 1423815_._3_._peg_._1517

38. Lysophospholipase L1 (2-acylglycerophosphoethanolamine, n-C16:1) (periplasm), EC 3.1.1.5
   H2O + 1-Acyl-sn-glycero-3-phosphoethanolamine hexadec-9-enoyl <=> H+ + Glycerophosphoethanolamine + hexadecenoate  (cytosol)
   Genes: 1423815_._3_._peg_._1390

39. Lysophospholipase L2 (2-acylglycerophosphoethanolamine, n-C12:0), EC 3.1.1.5
   H2O + 2-Acyl-sn-glycero-3-phosphoethanolamine dodecanoyl <=> H+ + Glycerophosphoethanolamine + ddca  (cytosol)
   Genes: 1423815_._3_._peg_._1390

40. Lysophospholipase L1 (2-acylglycerophosphoethanolamine, n-C18:1) (periplasm), EC 3.1.1.5
   H2O + L-2-Lysophosphatidylethanolamine <=> H+ + Glycerophosphoethanolamine + octadecenoate  (cytosol)
   Genes: 1423815_._3_._peg_._1390

41. Lysophospholipase L2 (2-acylglycerophosphoethanolamine, n-C16:0), EC 3.1.1.5
   H2O + 2-Acyl-sn-glycero-3-phosphoethanolamine (n-C16:0) <=> H+ + Palmitate + Glycerophosphoethanolamine  (cytosol)
   Genes: 1423815_._3_._peg_._1390

42. Lysophospholipase L1 (2-acylglycerophosphotidate, n-C16:0) (periplasm), EC 3.1.1.5
   H2O + 1-hexadecanoyl-sn-glycerol 3-phosphate <=> 2 H+ + Glycerol-3-phosphate + Palmitate  (cytosol)
   Genes: 1423815_._3_._peg_._1390

43. isopentadecanoyl-CDPdiacylglycerol:sn-glycerol-3-phosphate 3-phosphatidyltransferase, EC 2.7.8.5
   Glycerol-3-phosphate + CDP-1,2-diisopentadecanoylglycerol <=> CMP + Diisopentadecanoylphosphatidylglycerophosphate  (cytosol)
   Genes: 1423815_._3_._peg_._708

44. Lysophospholipase L2 (2-acylglycerophosphotidate, n-C12:0), EC 3.1.1.5
   H2O + 2-dodecanoyl-sn-glycerol 3-phosphate <=> 2 H+ + Glycerol-3-phosphate + ddca  (cytosol)
   Genes: 1423815_._3_._peg_._1390

45. Lysophospholipase L1 (2-acylglycerophosphotidate, n-C12:0) (periplasm), EC 3.1.1.5
   H2O + 1-dodecanoyl-sn-glycerol 3-phosphate <=> H+ + Glycerol-3-phosphate + ddca  (cytosol)
   Genes: 1423815_._3_._peg_._1390

46. Lysophospholipase L2 (2-acylglycerophosphotidate, n-C18:1), EC 3.1.1.5
   H2O + 2-octadec-11-enoyl-sn-glycerol 3-phosphate <=> 2 H+ + Glycerol-3-phosphate + octadecenoate  (cytosol)
   Genes: 1423815_._3_._peg_._1390

47. Glycerophosphodiester phosphodiesterase (Glycerophosphoglycerol), EC 3.1.4.46
   H2O + Glycerophosphoglycerol <=> H+ + Glycerol-3-phosphate + Glycerol  (cytosol)
   Genes: 1423815_._3_._peg_._1593 or 1423815_._3_._peg_._2051

48. Lysophospholipase L1 (2-acylglycerophosphotidate, n-C18:1) (periplasm), EC 3.1.1.5
   H2O + 1-octadec-11-enoyl-sn-glycerol 3-phosphate <=> 2 H+ + Glycerol-3-phosphate + octadecenoate  (cytosol)
   Genes: 1423815_._3_._peg_._1390

49. anteisopentadecanoyl-CDPdiacylglycerol:sn-glycerol-3-phosphate 3-phosphatidyltransferase, EC 2.7.8.5
   Glycerol-3-phosphate + CDP-1,2-dianteisopentadecanoylglycerol <=> CMP + Dianteisopentadecanoylphosphatidylglycerophosphate  (cytosol)
   Genes: 1423815_._3_._peg_._708

50. Phosphatidylglycerol synthase (n-C16:0), EC 2.7.8.5
   Glycerol-3-phosphate + CDP-1,2-dihexadecanoylglycerol <=> CMP + Phosphatidylglycerophosphate dihexadecanoyl  (cytosol)
   Genes: 1423815_._3_._peg_._708

51. Phosphatidylglycerol synthase (n-C18:1), EC 2.7.8.5
   Glycerol-3-phosphate + CDP-1,2-dioctadec-11-enoylglycerol <=> CMP + Phosphatidylglycerophosphate dioctadec-11-enoyl  (cytosol)
   Genes: 1423815_._3_._peg_._708

52. Lysophospholipase L2 (2-acylglycerophosphotidate, n-C18:0), EC 3.1.1.5
   H2O + 2-octadecanoyl-sn-glycerol 3-phosphate <=> 2 H+ + Glycerol-3-phosphate + ocdca  (cytosol)
   Genes: 1423815_._3_._peg_._1390

53. Lysophospholipase L1 (2-acylglycerophosphotidate, n-C18:0) (periplasm), EC 3.1.1.5
   H2O + 1-octadecanoyl-sn-glycerol 3-phosphate <=> H+ + Glycerol-3-phosphate + ocdca  (cytosol)
   Genes: 1423815_._3_._peg_._1390

54. isohexadecanoyl-CDPdiacylglycerol:sn-glycerol-3-phosphate 3-phosphatidyltransferase, EC 2.7.8.5
   Glycerol-3-phosphate + CDP-1,2-diisohexadecanoylglycerol <=> CMP + Diisohexadecanoylphosphatidylglycerophosphate  (cytosol)
   Genes: 1423815_._3_._peg_._708

55. Lysophospholipase L2 (2-acylglycerophosphotidate, n-C16:1), EC 3.1.1.5
   H2O + 2-hexadec-9-enoyl-sn-glycerol 3-phosphate <=> 2 H+ + Glycerol-3-phosphate + hexadecenoate  (cytosol)
   Genes: 1423815_._3_._peg_._1390

56. glycerol-3-phosphate dehydrogenase (menaquinone-8), EC 1.1.99.5
   Glycerol-3-phosphate + Menaquinone 8 => Glycerone-phosphate + Menaquinol 8  (cytosol)
   Genes: 1423815_._3_._peg_._658

57. Phosphatidylglycerol synthase (n-C18:0), EC 2.7.8.5
   Glycerol-3-phosphate + CDP-1,2-dioctadecanoylglycerol <=> CMP + Phosphatidylglycerophosphate dioctadecanoyl  (cytosol)
   Genes: 1423815_._3_._peg_._708

58. Lysophospholipase L2 (2-acylglycerophosphotidate, n-C16:0), EC 3.1.1.5
   H2O + 2-hexadecanoyl-sn-glycerol 3-phosphate <=> 2 H+ + Glycerol-3-phosphate + Palmitate  (cytosol)
   Genes: 1423815_._3_._peg_._1390

59. Phosphatidylglycerol synthase (n-C14:1), EC 2.7.8.5
   Glycerol-3-phosphate + CDP-1,2-ditetradec-7-enoylglycerol <=> CMP + Phosphatidylglycerophosphate ditetradec-7-enoyl  (cytosol)
   Genes: 1423815_._3_._peg_._708

60. Lysophospholipase L2 (2-acylglycerophosphotidate, n-C14:0), EC 3.1.1.5
   H2O + 2-tetradecanoyl-sn-glycerol 3-phosphate <=> 2 H+ + Glycerol-3-phosphate + Myristic acid  (cytosol)
   Genes: 1423815_._3_._peg_._1390

61. anteisoheptadecanoyl-CDPdiacylglycerol:sn-glycerol-3-phosphate 3-phosphatidyltransferase, EC 2.7.8.5
   Glycerol-3-phosphate + CDP-1,2-dianteisoheptadecanoylglycerol <=> CMP + Dianteisoheptadecanoylphosphatidylglycerophosphate  (cytosol)
   Genes: 1423815_._3_._peg_._708

62. anteisoheptadecanoyl-Phosphatidylglycerophosphate phosphohydrolase, EC 3.1.3.27
   H2O + Dianteisoheptadecanoylphosphatidylglycerophosphate => Phosphate + H+ + Dianteisoheptadecanoylphosphatidylglycerol  (cytosol)

63. anteisoheptadecanoyl-cardiolipin synthase
   2 Dianteisoheptadecanoylphosphatidylglycerol => Glycerol + Anteisoheptadecanoylcardiolipin (B. subtilis)  (cytosol)

64. Phosphatidylglycerol synthase (n-C14:0), EC 2.7.8.5
   Glycerol-3-phosphate + CDP-1,2-ditetradecanoylglycerol <=> CMP + Phosphatidylglycerophosphate ditetradecanoyl  (cytosol)
   Genes: 1423815_._3_._peg_._708

65. isoheptadecanoyl-CDPdiacylglycerol:sn-glycerol-3-phosphate 3-phosphatidyltransferase, EC 2.7.8.5
   Glycerol-3-phosphate + CDP-1,2-diisoheptadecanoylglycerol <=> CMP + Diisoheptadecanoylphosphatidylglycerophosphate  (cytosol)
   Genes: 1423815_._3_._peg_._708

66. isoheptadecanoyl-Phosphatidylglycerophosphate phosphohydrolase, EC 3.1.3.27
   H2O + Diisoheptadecanoylphosphatidylglycerophosphate => Phosphate + H+ + Diisoheptadecanoylphosphatidylglycerol  (cytosol)

67. isoheptadecanoyl-cardiolipin synthase
   2 Diisoheptadecanoylphosphatidylglycerol => Glycerol + Isoheptadecanoylcardiolipin (B. subtilis)  (cytosol)

68. Lysophospholipase L1 (2-acylglycerophosphotidate, n-C16:1) (periplasm), EC 3.1.1.5
   H2O + 1-hexadec-9-enoyl-sn-glycerol 3-phosphate <=> 2 H+ + Glycerol-3-phosphate + hexadecenoate  (cytosol)
   Genes: 1423815_._3_._peg_._1390

69. isotetradecanoyl-CDPdiacylglycerol:sn-glycerol-3-phosphate 3-phosphatidyltransferase, EC 2.7.8.5
   Glycerol-3-phosphate + CDP-1,2-diisotetradecanoylglycerol <=> CMP + Diisotetradecanoylphosphatidylglycerophosphate  (cytosol)
   Genes: 1423815_._3_._peg_._708

70. Lysophospholipase L1 (2-acylglycerophosphotidate, n-C14:0) (periplasm), EC 3.1.1.5
   H2O + 1-tetradecanoyl-sn-glycerol 3-phosphate <=> H+ + Glycerol-3-phosphate + Myristic acid  (cytosol)
   Genes: 1423815_._3_._peg_._1390

71. Phosphatidylglycerol synthase (n-C12:0), EC 2.7.8.5
   Glycerol-3-phosphate + CDP-1,2-didodecanoylglycerol <=> CMP + Phosphatidylglycerophosphate didodecanoyl  (cytosol)
   Genes: 1423815_._3_._peg_._708

72. Phosphatidylglycerol synthase (n-C16:1), EC 2.7.8.5
   Glycerol-3-phosphate + CDP-1,2-dihexadec-9-enoylglycerol <=> CMP + Phosphatidylglycerophosphate dihexadec-9-enoyl  (cytosol)
   Genes: 1423815_._3_._peg_._708

73. isoheptadecanoyl-glycerol-3-phosphate O-acyltransferase, EC 2.3.1.15
   Glycerol-3-phosphate + fa11coa => CoA + 1-isoheptadecanoyl-sn-glycerol 3-phosphate  (cytosol)

74. isoheptadecanoyl-1-acylglycerol-3-phosphate O-acyltransferase, EC 2.3.1.51
   fa11coa + 1-isoheptadecanoyl-sn-glycerol 3-phosphate => CoA + H+ + 1,2-diisoheptadecanoyl-sn-glycerol 3-phosphate  (cytosol)

75. isoheptadecanoyl-phosphatidate cytidylyltransferase, EC 2.7.7.41
   CTP + 1,2-diisoheptadecanoyl-sn-glycerol 3-phosphate <=> PPi + H+ + CDP-1,2-diisoheptadecanoylglycerol  (cytosol)
   Genes: 1423815_._3_._peg_._127

76. isoheptadecanoyl-CDPdiacylglycerol-serine O-phosphatidyltransferase, EC 2.7.8.8
   L-Serine + CDP-1,2-diisoheptadecanoylglycerol => CMP + 2 H+ + Diisoheptadecanoylphosphatidylserine  (cytosol)

77. isoheptadecanoyl-phosphatidylserine decarboxylase, EC 4.1.1.65
   2 H+ + Diisoheptadecanoylphosphatidylserine => CO2 + Diisoheptadecanoylphosphatidylethanolamine  (cytosol)

78. isoheptadecanoyl-phosphatidic acid phosphatase, EC 3.1.3.4
   H2O + 1,2-diisoheptadecanoyl-sn-glycerol 3-phosphate => Phosphate + H+ + 1,2-Diisoheptadecanoyl-sn-glycerol  (cytosol)

79. isoheptadecanoyl-UDP-glucosyltransferase (monoglucosyl)
   UDP-glucose + 1,2-Diisoheptadecanoyl-sn-glycerol => UDP + Monoglucosyl-1,2 diisoheptadecanoylglycerol  (cytosol)

80. isoheptadecanoyl-UDP-glucosyltransferase (diglucosyl)
   UDP-glucose + Monoglucosyl-1,2 diisoheptadecanoylglycerol => UDP + Diglucosyl-1,2 diisoheptadecanoylglycerol  (cytosol)

81. isoheptadecanoyl-lipoteichoic acid synthesis (n=24), linked, unsubstituted, EC 2.7.8.12
   24 CDPglycerol + Diglucosyl-1,2 diisoheptadecanoylglycerol => 24 CMP + 24 H+ + Isoheptadecanoyllipoteichoic acid (n=24), linked, unsubstituted  (cytosol)

82. isoheptadecanoyl-lipoteichoic acid synthesis (n=24), linked, glucose substituted, EC 2.4.1.52
   24 UDP-glucose + Isoheptadecanoyllipoteichoic acid (n=24), linked, unsubstituted <=> 24 UDP + Isoheptadecanoyllipoteichoic acid (n=24), linked, glucose substituted  (cytosol)
   Genes: 1423815_._3_._peg_._790

83. isoheptadecanoyl-lipoteichoic acid synthesis (n=24), unlinked, D-alanine substituted
   24 ATP + 24 D-Alanine + Isoheptadecanoyllipoteichoic acid (n=24), linked, unsubstituted => 24 PPi + 24 AMP + 48 H+ + Isoheptadecanoyllipoteichoic acid (n=24), linked, D-alanine substituted  (cytosol)
   Genes: 1423815_._3_._peg_._610

84. isoheptadecanoyl-lipoteichoic acid synthesis (n=24), linked, N-acetylglucosamine substituted, EC 2.7.8.-
   24 UDP-N-acetylglucosamine + Isoheptadecanoyllipoteichoic acid (n=24), linked, unsubstituted => 24 UDP + Isoheptadecanoyllipoteichoic acid (n=24), linked, N-acetyl-D-glucosamine  (cytosol)

85. anteisoheptadecanoyl-glycerol-3-phosphate O-acyltransferase, EC 2.3.1.15
   Glycerol-3-phosphate + fa12coa => CoA + 1-anteisoheptadecanoyl-sn-glycerol 3-phosphate  (cytosol)

86. anteisoheptadecanoyl-1-acylglycerol-3-phosphate O-acyltransferase, EC 2.3.1.51
   fa12coa + 1-anteisoheptadecanoyl-sn-glycerol 3-phosphate => CoA + H+ + 1,2-dianteisoheptadecanoyl-sn-glycerol 3-phosphate  (cytosol)

87. anteisoheptadecanoyl-phosphatidate cytidylyltransferase, EC 2.7.7.41
   CTP + 1,2-dianteisoheptadecanoyl-sn-glycerol 3-phosphate <=> PPi + H+ + CDP-1,2-dianteisoheptadecanoylglycerol  (cytosol)
   Genes: 1423815_._3_._peg_._127

88. anteisoheptadecanoyl-CDPdiacylglycerol-serine O-phosphatidyltransferase, EC 2.7.8.8
   L-Serine + CDP-1,2-dianteisoheptadecanoylglycerol => CMP + 2 H+ + Dianteisoheptadecanoylphosphatidylserine  (cytosol)

89. anteisoheptadecanoyl-phosphatidylserine decarboxylase, EC 4.1.1.65
   2 H+ + Dianteisoheptadecanoylphosphatidylserine => CO2 + Dianteisoheptadecanoylphosphatidylethanolamine  (cytosol)

90. anteisoheptadecanoyl-phosphatidic acid phosphatase, EC 3.1.3.4
   H2O + 1,2-dianteisoheptadecanoyl-sn-glycerol 3-phosphate => Phosphate + H+ + 1,2-Dianteisoheptadecanoyl-sn-glycerol  (cytosol)

91. anteisoheptadecanoyl-UDP-glucosyltransferase (monoglucosyl)
   UDP-glucose + 1,2-Dianteisoheptadecanoyl-sn-glycerol => UDP + Monoglucosyl-1,2 dianteisoheptadecanoylglycerol  (cytosol)

92. anteisoheptadecanoyl-UDP-glucosyltransferase (diglucosyl)
   UDP-glucose + Monoglucosyl-1,2 dianteisoheptadecanoylglycerol => UDP + Diglucosyl-1,2 dianteisoheptadecanoylglycerol  (cytosol)

93. anteisoheptadecanoyl-lipoteichoic acid synthesis (n=24), linked, unsubstituted, EC 2.7.8.12
   24 CDPglycerol + Diglucosyl-1,2 dianteisoheptadecanoylglycerol => 24 CMP + 24 H+ + Anteisoheptadecanoyllipoteichoic acid (n=24), linked, unsubstituted  (cytosol)

94. anteisoheptadecanoyl-lipoteichoic acid synthesis (n=24), linked, glucose substituted, EC 2.4.1.52
   24 UDP-glucose + Anteisoheptadecanoyllipoteichoic acid (n=24), linked, unsubstituted <=> 24 UDP + Anteisoheptadecanoyllipoteichoic acid (n=24), linked, glucose substituted  (cytosol)
   Genes: 1423815_._3_._peg_._790

95. anteisoheptadecanoyl-lipoteichoic acid synthesis (n=24), unlinked, D-alanine substituted
   24 ATP + 24 D-Alanine + Anteisoheptadecanoyllipoteichoic acid (n=24), linked, unsubstituted => 24 PPi + 24 AMP + 48 H+ + Anteisoheptadecanoyllipoteichoic acid (n=24), linked, D-alanine substituted  (cytosol)
   Genes: 1423815_._3_._peg_._610

96. anteisoheptadecanoyl-lipoteichoic acid synthesis (n=24), linked, N-acetylglucosamine substituted, EC 2.7.8.-
   24 UDP-N-acetylglucosamine + Anteisoheptadecanoyllipoteichoic acid (n=24), linked, unsubstituted => 24 UDP + Anteisoheptadecanoyllipoteichoic acid (n=24), linked, N-acetyl-D-glucosamine  (cytosol)

97. Lysophospholipase L2 (2-acylglycerophosphoethanolamine, n-C14:0), EC 3.1.1.5
   H2O + 2-Acyl-sn-glycero-3-phosphoethanolamine tetradecanoyl <=> H+ + Glycerophosphoethanolamine + Myristic acid  (cytosol)
   Genes: 1423815_._3_._peg_._1390

98. Lysophospholipase L2 (2-acylglycerophosphoethanolamine, n-C18:1), EC 3.1.1.5
   H2O + 2-Acyl-sn-glycero-3-phosphoethanolamine octadec-11-enoyl <=> H+ + Glycerophosphoethanolamine + octadecenoate  (cytosol)
   Genes: 1423815_._3_._peg_._1390

99. Lysophospholipase L2 (2-acylglycerophosphoethanolamine, n-C18:0), EC 3.1.1.5
   H2O + 2-Acyl-sn-glycero-3-phosphoethanolamine (n-C18:0) <=> H+ + Glycerophosphoethanolamine + ocdca  (cytosol)
   Genes: 1423815_._3_._peg_._1390

100. Lysophospholipase L1 (2-acylglycerophosphoethanolamine, n-C14:0) (periplasm), EC 3.1.1.5
   H2O + 1-Acyl-sn-glycero-3-phosphoethanolamine tetradecanoyl <=> H+ + Glycerophosphoethanolamine + Myristic acid  (cytosol)
   Genes: 1423815_._3_._peg_._1390

101. Lysophospholipase L1 (2-acylglycerophosphoethanolamine, n-C12:0) (periplasm), EC 3.1.1.5
   H2O + 1-Acyl-sn-glycero-3-phosphoethanolamine dodecanoyl <=> H+ + Glycerophosphoethanolamine + ddca  (cytosol)
   Genes: 1423815_._3_._peg_._1390

102. Lysophospholipase L1 (2-acylglycerophosphoethanolamine, n-C16:0) (periplasm), EC 3.1.1.5
   H2O + 1-Acyl-sn-glycero-3-phosphoethanolamine hexadecanoyl <=> H+ + Palmitate + Glycerophosphoethanolamine  (cytosol)
   Genes: 1423815_._3_._peg_._1390

103. Lysophospholipase L1 (2-acylglycerophosphoglycerol, n-C16:0) (periplasm), EC 3.1.1.5
   H2O + 1-Acyl-sn-glycero-3-phosphoglycerol hexadecanoyl <=> H+ + Palmitate + Glycerophosphoglycerol  (cytosol)
   Genes: 1423815_._3_._peg_._1390

104. Lysophospholipase L2 (2-acylglycerophosphoglycerol, n-C16:0), EC 3.1.1.5
   H2O + 2-Acyl-sn-glycero-3-phosphoglycerol hexadecanoyl <=> H+ + Palmitate + Glycerophosphoglycerol  (cytosol)
   Genes: 1423815_._3_._peg_._1390

105. Lysophospholipase L1 (2-acylglycerophosphoglycerol, n-C16:1) (periplasm), EC 3.1.1.5
   H2O + 1-Acyl-sn-glycero-3-phosphoglycerol hexadec-9-enoyl <=> H+ + Glycerophosphoglycerol + hexadecenoate  (cytosol)
   Genes: 1423815_._3_._peg_._1390

106. Lysophospholipase L2 (2-acylglycerophosphoglycerol, n-C12:0), EC 3.1.1.5
   H2O + 2-Acyl-sn-glycero-3-phosphoglycerol dodecanoyl <=> H+ + ddca + Glycerophosphoglycerol  (cytosol)
   Genes: 1423815_._3_._peg_._1390

107. Lysophospholipase L1 (2-acylglycerophosphoglycerol, n-C12:0) (periplasm), EC 3.1.1.5
   H2O + 1-Acyl-sn-glycero-3-phosphoglycerol dodecanoyl <=> H+ + ddca + Glycerophosphoglycerol  (cytosol)
   Genes: 1423815_._3_._peg_._1390

108. Lysophospholipase L1 (2-acylglycerophosphoglycerol, n-C18:0) (periplasm), EC 3.1.1.5
   H2O + 1-Acyl-sn-glycero-3-phosphoglycerol octadecanoyl <=> H+ + ocdca + Glycerophosphoglycerol  (cytosol)
   Genes: 1423815_._3_._peg_._1390

109. Lysophospholipase L2 (2-acylglycerophosphoglycerol, n-C18:0), EC 3.1.1.5
   H2O + 2-Acyl-sn-glycero-3-phosphoglycerol octadecanoyl <=> H+ + ocdca + Glycerophosphoglycerol  (cytosol)
   Genes: 1423815_._3_._peg_._1390

110. Phospholipase A1 (phosphatidate, n-C18:0) (periplasm), EC 3.1.1.32
   H+ + ocdca + 2-octadecanoyl-sn-glycerol 3-phosphate => H2O + 1,2-dioctadecanoyl-sn-glycerol 3-phosphate  (cytosol)

111. CDP-diacylglycerol synthetase (n-C18:0), EC 2.7.7.41
   CTP + 1,2-dioctadecanoyl-sn-glycerol 3-phosphate <=> PPi + H+ + CDP-1,2-dioctadecanoylglycerol  (cytosol)
   Genes: 1423815_._3_._peg_._127

112. Phosphatidate phosphatase (n-C18:0), EC 3.1.3.4
   H2O + 1,2-dioctadecanoyl-sn-glycerol 3-phosphate => Phosphate + H+ + 1,2-Diacyl-sn-glycerol dioctadecanoyl  (cytosol)

113. stearoyl-UDP-glucosyltransferase (monoglucosyl)
   UDP-glucose + 1,2-Diacyl-sn-glycerol dioctadecanoyl => UDP + Monoglucosyl-1,2 distearoylglycerol  (cytosol)

114. stearoyl-UDP-glucosyltransferase (diglucosyl)
   UDP-glucose + Monoglucosyl-1,2 distearoylglycerol => UDP + Diglucosyl-1,2 distearoylglycerol  (cytosol)

115. stearoyl-lipoteichoic acid synthesis (n=24), linked, unsubstituted, EC 2.7.8.12
   24 CDPglycerol + Diglucosyl-1,2 distearoylglycerol => 24 CMP + 24 H+ + Stearoyllipoteichoic acid (n=24), linked, unsubstituted  (cytosol)

116. stearoyl-lipoteichoic acid synthesis (n=24), linked, glucose substituted, EC 2.4.1.52
   24 UDP-glucose + Stearoyllipoteichoic acid (n=24), linked, unsubstituted <=> 24 UDP + Stearoyllipoteichoic acid (n=24), linked, glucose substituted  (cytosol)
   Genes: 1423815_._3_._peg_._790

117. stearoyl-lipoteichoic acid synthesis (n=24), unlinked, D-alanine substituted
   24 ATP + 24 D-Alanine + Stearoyllipoteichoic acid (n=24), linked, unsubstituted => 24 PPi + 24 AMP + 48 H+ + Stearoyllipoteichoic acid (n=24), linked, D-alanine substituted  (cytosol)
   Genes: 1423815_._3_._peg_._610

118. stearoyl-lipoteichoic acid synthesis (n=24), linked, N-acetylglucosamine substituted, EC 2.7.8.-
   24 UDP-N-acetylglucosamine + Stearoyllipoteichoic acid (n=24), linked, unsubstituted => 24 UDP + Stearoyllipoteichoic acid (n=24), linked, N-acetyl-D-glucosamine  (cytosol)

119. Phospholipase A2 (phosphatidylglycerol, n-C18:0) (periplasm), EC 3.1.1.4
   H+ + ocdca + 1-Acyl-sn-glycero-3-phosphoglycerol octadecanoyl => H2O + Phosphatidylglycerol dioctadecanoyl  (cytosol)

120. stearoyl-cardiolipin synthase
   2 Phosphatidylglycerol dioctadecanoyl => Glycerol + Stearoylcardiolipin (B. subtilis)  (cytosol)

121. Phospholipase A1 (phosphatidylethanolamine, n-C18:0) (periplasm), EC 3.1.1.32
   H+ + ocdca + 2-Acyl-sn-glycero-3-phosphoethanolamine (n-C18:0) => H2O + phosphatidylethanolamine dioctadecanoyl  (cytosol)

122. Lysophospholipase L1 (2-acylglycerophosphoglycerol, n-C14:1) (periplasm), EC 3.1.1.5
   H2O + 1-Acyl-sn-glycero-3-phosphoglycerol tetradec-7-enoyl <=> H+ + Glycerophosphoglycerol + tetradecenoate  (cytosol)
   Genes: 1423815_._3_._peg_._1390

123. Lysophospholipase L2 (2-acylglycerophosphoglycerol, n-C14:0), EC 3.1.1.5
   H2O + 2-Acyl-sn-glycero-3-phosphoglycerol tetradecanoyl <=> H+ + Glycerophosphoglycerol + Myristic acid  (cytosol)
   Genes: 1423815_._3_._peg_._1390

124. Lysophospholipase L2 (2-acylglycerophosphoglycerol, n-C18:1), EC 3.1.1.5
   H2O + 2-Acyl-sn-glycero-3-phosphoglycerol octadec-11-enoyl <=> H+ + Glycerophosphoglycerol + octadecenoate  (cytosol)
   Genes: 1423815_._3_._peg_._1390

125. Lysophospholipase L1 (2-acylglycerophosphoglycerol, n-C14:0) (periplasm), EC 3.1.1.5
   H2O + 1-Acyl-sn-glycero-3-phosphoglycerol tetradecanoyl <=> H+ + Glycerophosphoglycerol + Myristic acid  (cytosol)
   Genes: 1423815_._3_._peg_._1390

126. Lysophospholipase L1 (2-acylglycerophosphoglycerol, n-C18:1) (periplasm), EC 3.1.1.5
   H2O + 1-Acyl-sn-glycero-3-phosphoglycerol octadec-11-enoyl <=> H+ + Glycerophosphoglycerol + octadecenoate  (cytosol)
   Genes: 1423815_._3_._peg_._1390

127. Lysophospholipase L2 (2-acylglycerophosphoglycerol, n-C16:1), EC 3.1.1.5
   H2O + 2-Acyl-sn-glycero-3-phosphoglycerol hexadec-9-enoyl <=> H+ + Glycerophosphoglycerol + hexadecenoate  (cytosol)
   Genes: 1423815_._3_._peg_._1390

128. fatty-acid--CoA ligase (hexadecenoate), peroxisomal
   ATP + CoA + hexadecenoate => PPi + AMP + Hexadecenoyl-CoA  (cytosol)
   Genes: 1423815_._3_._peg_._1210 or 1423815_._3_._peg_._1215

129. Lysophospholipase L2 (2-acylglycerophosphoethanolamine, n-C16:1), EC 3.1.1.5
   H2O + 2-Acyl-sn-glycero-3-phosphoethanolamine hexadec-9-enoyl <=> H+ + Glycerophosphoethanolamine + hexadecenoate  (cytosol)
   Genes: 1423815_._3_._peg_._1390

130. Lysophospholipase L1 (2-acylglycerophosphoethanolamine, n-C14:1) (periplasm), EC 3.1.1.5
   H2O + 1-Acyl-sn-glycero-3-phosphoethanolamine tetradec-7-enoyl <=> H+ + Glycerophosphoethanolamine + tetradecenoate  (cytosol)
   Genes: 1423815_._3_._peg_._1390

131. fatty-acid--CoA ligase (octadecenoate)
   ATP + CoA + octadecenoate => PPi + AMP + Octadecenoyl-CoA  (cytosol)
   Genes: 1423815_._3_._peg_._1210 or 1423815_._3_._peg_._1215

132. isopentadecanoyl-lipoteichoic acid synthesis (n=24), linked, glucose substituted, EC 2.4.1.52
   24 UDP-glucose + Isopentadecanoyllipoteichoic acid (n=24), linked, unsubstituted <=> 24 UDP + Isopentadecanoyllipoteichoic acid (n=24), linked, glucose substituted  (cytosol)
   Genes: 1423815_._3_._peg_._790

133. Deoxylimonate A-ring-lactonohydrolase, EC 3.1.1.46
   H2O + Deoxylimonate <=> H+ + Deoxylimononic acid D-ring-lactone  (cytosol)
   Genes: 1423815_._3_._peg_._1390

134. isohexadecanoyl-phosphatidate cytidylyltransferase, EC 2.7.7.41
   CTP + 1,2-diisohexadecanoyl-sn-glycerol 3-phosphate <=> PPi + H+ + CDP-1,2-diisohexadecanoylglycerol  (cytosol)
   Genes: 1423815_._3_._peg_._127

135. rxn03463, EC 2.4.99.8
   CMP-N-acetylneuraminate + GT1a <=> CMP + H+ + GQ1  (cytosol)
   Genes: 1423815_._3_._peg_._76

136. Acylneuraminyl hydrolase, EC 3.2.1.18
   Neu5Ac + GT1b <=> H2O + GQ1  (cytosol)
   Genes: 1423815_._3_._peg_._1046

137. Lactose galactohydrolase, EC 3.2.1.108, 3.2.1.23
   H2O + LACT <=> D-Glucose + Galactose  (cytosol)
   Genes: 1423815_._3_._peg_._1307 or 1423815_._3_._peg_._1306

138. Maltodextrin glucosidase (maltopentaose)
   H2O + Maltopentaose <=> D-Glucose + Maltotetraose  (cytosol)
   Genes: 1423815_._3_._peg_._1606

139. Maltodextrin glucosidase (maltohexaose)
   H2O + Maltohexaose <=> D-Glucose + Maltopentaose  (cytosol)
   Genes: 1423815_._3_._peg_._1606

140. Maltodextrin glucosidase (maltotetraose)
   H2O + Maltotetraose <=> D-Glucose + Amylotriose  (cytosol)
   Genes: 1423815_._3_._peg_._1606

141. D-glucose aldose-ketose-isomerase, EC 5.3.1.5
   D-Glucose <=> D-Fructose  (cytosol)
   Genes: 1423815_._3_._peg_._1037

142. ATP:D-fructose 6-phosphotransferase, EC 2.7.1.1, 2.7.1.4
   ATP + D-Fructose <=> ADP + H+ + D-fructose-6-phosphate  (cytosol)
   Genes: 1423815_._3_._peg_._1810